Generated by homology with MetaCyc database (JunGeng/Microbiota-D3): flavin biosynthesis I (bacteria and plants)
Organism: Phocaeicola plebeius DSM 17135
8 reactions and 5 genes.

1. GTP cyclohydrolase II (GTP-CYCLOHYDRO-II-RXN), EC 3.5.4.25
   GTP + 3 H2O -> 2,5-diamino-6-(5-phospho-D-ribosylamino)pyrimidin-4(3H)-one + formate + diphosphate + 2 H+  (system)
   Genes: BACPLE_RS00140 [WP_007557720.1]

2. diaminohydroxyphosphoribosylaminopyrimidine deaminase (RIBOFLAVINSYNDEAM-RXN), EC 3.5.4.26
   2,5-diamino-6-(5-phospho-D-ribosylamino)pyrimidin-4(3H)-one + H+ + H2O -> ammonium + 5-amino-6-(5-phospho-D-ribosylamino)uracil  (system)
   Genes: ribD [WP_007559325.1]

3. 5-amino-6-(5-phosphoribosylamino)uracil reductase (RIBOFLAVINSYNREDUC-RXN), EC 1.1.1.193
   5-amino-6-(5-phospho-D-ribosylamino)uracil + NADPH + H+ -> 5-amino-6-(5-phospho-D-ribitylamino)uracil + NADP+  (system)
   Genes: ribD [WP_007559325.1]

4. 3,4-dihydroxy-2-butanone-4-phosphate synthase;3,4-dihydroxy-2-butanone 4-phosphate synthase;3,4 dihydroxy-2-butanone-4-phosphate synthase (DIOHBUTANONEPSYN-RXN), EC 4.1.99.12
   D-ribulose 5-phosphate -> 1-deoxy-L-glycero-tetrulose 4-phosphate + formate + H+  (system)
   Genes: BACPLE_RS00140 [WP_007557720.1]

5. 6,7-dimethyl-8-ribityllumazine synthase (LUMAZINESYN-RXN), EC 2.5.1.78
   5-amino-6-(D-ribitylamino)uracil + 1-deoxy-L-glycero-tetrulose 4-phosphate -> 6,7-dimethyl-8-(1-D-ribityl)lumazine + H+ + phosphate + 2 H2O  (system)
   Genes: ribH [WP_007561085.1]

6. riboflavine synthetase;riboflavin synthase;riboflaving synthase (RIBOFLAVIN-SYN-RXN), EC 2.5.1.9
   2 6,7-dimethyl-8-(1-D-ribityl)lumazine + H+ -> 5-amino-6-(D-ribitylamino)uracil + riboflavin  (system)
   Genes: BACPLE_RS10450 [WP_007561645.1]

7. riboflavin kinase (RIBOFLAVINKIN-RXN), EC 2.7.1.26
   ATP + riboflavin -> ADP + FMN + H+  (system)
   Genes: BACPLE_RS04725 [WP_007559398.1]

8. FAD synthetase;FMN adenylyltransferase (FADSYN-RXN), EC 2.7.7.2
   ATP + FMN + H+ -> FAD + diphosphate  (system)
   Genes: BACPLE_RS04725 [WP_007559398.1]

Genes: BACPLE_RS00140, BACPLE_RS04725, ribD, BACPLE_RS10450, ribH